Pseudomonas_aeruginosa_M37351_SEED_model (liaochen1988/Source_code_for_Pseudomonas_Metabolomics_Paper): Ascorbate and aldarate metabolism
Organism: Pseudomonas aeruginosa
3 reactions and 4 genes.
The model file names no subsystems; reactions are grouped by the subsystem or pathway that their identifiers have in BiGG, VMH, KEGG or MetaCyc, so a group may be only a fragment of its pathway.

reaction | equation | compartment | EC | gene rule | PMID
rxn03887_c0: galactarate hydro lyase 5 dehydro 4 deoxy D glucarate forming | D-Mucic acid -> H2O + 5-Dehydro-4-deoxy-D-glucarate | cytosol_0 | 4.2.1.42 | fig|287.6623.peg.6137 | -
rxn07493_c0: rxn07493 | Phosphate + H+ + GDP-L-galactose <-> GDP + L-Galactose 1-phosphate | cytosol_0 | 2.7.7.-, 2.7.7.69 | fig|287.6623.peg.689 | -
rxn01633_c0: 2-Dehydro-3-deoxy-L-arabinonate hydro-lyase | 2-Dehydro-3-deoxy-L-pentonate -> H2O + 2,5-Dioxopentanoate | cytosol_0 | 4.2.1.141, 4.2.1.43 | fig|287.6623.peg.6440 or fig|287.6623.peg.6441 | -

Genes: fig|287.6623.peg.6137, fig|287.6623.peg.689, fig|287.6623.peg.6440, fig|287.6623.peg.6441